S78_minglc_871_04-11-2021 (andreas-wagner-uzh/community-assembly-2022): Transport (part 3 of 3)
Organism: an organism or community that the file does not name
775 reactions.
The model file names no subsystems; reactions are grouped by the subsystem or pathway that their identifiers have in BiGG, VMH, KEGG or MetaCyc, so a group may be only a fragment of its pathway.

reaction | equation | compartment | EC | gene rule | PMID
ijo1366_T_ECOLI_1445_5DGLCNt2rpp | H+ [periplasm] + 5dglcn [periplasm] <=> H+ [cytosol] + 5dglcn [cytosol] | several | - | - | -
ijo1366_T_ECOLI_1952_METSOX2tex | metsox-R-L [extracellular space] <=> metsox-R-L [periplasm] | several | - | - | -
T_ECOLI_1589_METSOX2abcpp | H2O [cytosol] + ATP [cytosol] + metsox-R-L [periplasm] => ADP [cytosol] + Phosphate [cytosol] + H+ [cytosol] + metsox-R-L [cytosol] | several | - | - | -
L-methionine R-oxide transport via ABC system (periplasm) | H2O [cytosol] + ATP [cytosol] + metsox-R-L [periplasm] => ADP [cytosol] + Phosphate [cytosol] + H+ [cytosol] + L-methionine-R-sulfoxide; C15998 [cytosol] | several | - | - | -
ijo1366_T_ECOLI_2057_UDPGtex | udpg [extracellular space] <=> udpg [periplasm] | several | - | - | -
ijo1366_T_ECOLI_1832_GTHRDtex | gthrd [extracellular space] <=> gthrd [periplasm] | several | - | - | -
ijo1366_T_ECOLI_1571_GTHRDabcpp | H2O [cytosol] + ATP [cytosol] + gthrd [periplasm] => ADP [cytosol] + Phosphate [cytosol] + GSH [cytosol] + H+ [cytosol] | several | - | - | -
ijo1366_T_ECOLI_1570_GTHRDabc2pp | H2O [cytosol] + ATP [cytosol] + GSH [cytosol] => ADP [cytosol] + Phosphate [cytosol] + gthrd [periplasm] + H+ [cytosol] | several | - | - | -
ijo1366_T_ECOLI_1941_MALTTRtexi | malttr [extracellular space] => malttr [periplasm] | several | - | - | -
ijo1366_T_ECOLI_1585_MALTTRabcpp | H2O [cytosol] + ATP [cytosol] + malttr [periplasm] => ADP [cytosol] + Phosphate [cytosol] + H+ [cytosol] + malttr [cytosol] | several | - | - | -
T_ECOLI_282_DM_AACALD | aacald [cytosol] => aacald [extracellular space] | several | - | - | -
ijo1366_T_ECOLI_1490_ALLtex | all-D [extracellular space] <=> all-D [periplasm] | several | - | - | -
ijo1366_T_ECOLI_1491_ALLabcpp | H2O [cytosol] + ATP [cytosol] + all-D [periplasm] => ADP [cytosol] + Phosphate [cytosol] + H+ [cytosol] + all-D [cytosol] | several | - | - | -
T_ECOLI_1783_GALCTNLtex | galctn-L [extracellular space] <=> galctn-L [periplasm] | several | - | - | -
T_ECOLI_1784_GALCTNLt2pp | H+ [periplasm] + galctn-L [periplasm] => H+ [cytosol] + galctn-L [cytosol] | several | - | - | -
ijo1366_T_ECOLI_1465_ACSERtpp | O-Acetyl-L-serine [cytosol] => acser [periplasm] | several | - | - | -
ijo1366_T_ECOLI_2045_TREtex | tre [extracellular space] <=> tre [periplasm] | several | - | - | -
ijo1366_T_ECOLI_2003_TREptspp | Phosphoenolpyruvate [cytosol] + tre [periplasm] => Pyruvate [cytosol] + tre6p [cytosol] | several | - | - | -
ijo1366_T_ECOLI_1816_GLYBtex | glyb [extracellular space] <=> glyb [periplasm] | several | - | - | -
ijo1366_T_ECOLI_1568_GLYBabcpp | H2O [cytosol] + ATP [cytosol] + glyb [periplasm] => ADP [cytosol] + Phosphate [cytosol] + H+ [cytosol] + glyb [cytosol] | several | - | - | -
ijo1366_T_ECOLI_1817_GLYBt2pp | H+ [periplasm] + glyb [periplasm] => H+ [cytosol] + glyb [cytosol] | several | - | - | -
ijo1366_ECOLI_1579_LIPACabcpp_nottransport | H2O [cytosol] + ATP [cytosol] + Cold adapted KDO(2)-lipid (A) [cytosol] => ADP [cytosol] + Phosphate [cytosol] + H+ [cytosol] + lipa_cold [periplasm] | several | - | - | -
ECOLI_1931_CLIPAtex_nottransport | lipa_cold [periplasm] => lipa_cold [extracellular space] | several | - | - | -
Cold lipid A transport via ABC system (periplasm to extracellular) | H2O [cytosol] + ATP [cytosol] + lipa_cold [periplasm] => ADP [cytosol] + Phosphate [cytosol] + H+ [cytosol] + lipa_cold [extracellular space] | several | - | - | -
ijo1366_T_ECOLI_1741_FE3HOXtonex | H+ [periplasm] + fe3hox [extracellular space] => H+ [cytosol] + fe3hox [periplasm] | several | - | - | -
ijo1366_T_ECOLI_1555_FE3HOXabcpp | H2O [cytosol] + ATP [cytosol] + fe3hox [periplasm] => ADP [cytosol] + Phosphate [cytosol] + H+ [cytosol] + fe3hox [cytosol] | several | - | - | -
ijo1366_T_ECOLI_1869_PIt2rpp | Phosphate [periplasm] + H+ [periplasm] <=> Phosphate [cytosol] + H+ [cytosol] | several | - | - | -
ijo1366_T_ECOLI_2006_PItex | pi [extracellular space] <=> Phosphate [periplasm] | several | - | - | -
ijo1366_T_ECOLI_1939_MALTHXtexi | malthx [extracellular space] => malthx [periplasm] | several | - | - | -
ijo1366_T_ECOLI_1583_MALTHXabcpp | H2O [cytosol] + ATP [cytosol] + malthx [periplasm] => ADP [cytosol] + Phosphate [cytosol] + H+ [cytosol] + Maltohexaose [cytosol] | several | - | - | -
ijo1366_T_ECOLI_1688_CYTDtex | cytd [extracellular space] <=> cytd [periplasm] | several | - | - | -
ijo1366_T_ECOLI_1690_CYTDt2rpp | H+ [periplasm] + cytd [periplasm] <=> H+ [cytosol] + cytd [cytosol] | several | - | - | -
ijo1366_T_ECOLI_1689_CYTDt2pp | H+ [periplasm] + cytd [periplasm] => H+ [cytosol] + cytd [cytosol] | several | - | - | -
ijo1366_T_ECOLI_1495_ANHGMtex | anhgm [extracellular space] <=> anhgm [periplasm] | several | - | - | -
ijo1366_ECOLI_1496_AGMt2pp_nottransport | H+ [periplasm] + anhgm [periplasm] => H+ [cytosol] + N-Acetyl-D-glucosamine(anhydrous)N-Acetylmuramic acid [cytosol] | several | - | - | -
ijo1366_T_ECOLI_2037_TCYNTtex | tcynt [extracellular space] <=> tcynt [periplasm] | several | - | - | -
ijo1366_T_ECOLI_2047_TSULtex | tsul [extracellular space] <=> tsul [periplasm] | several | - | - | -
ijo1366_T_ECOLI_1637_TSULabcpp | H2O [cytosol] + ATP [cytosol] + tsul [periplasm] => ADP [cytosol] + Phosphate [cytosol] + H+ [cytosol] + tsul [cytosol] | several | - | - | -
ijo1366_T_ECOLI_1814_GLYALDtex | glyald [extracellular space] <=> glyald [periplasm] | several | - | - | -
ijo1366_T_ECOLI_1815_GLYALDtpp | glyald [periplasm] <=> glyald [cytosol] | several | - | - | -
ijo1366_T_ECOLI_2052_TYRtex | tyr-L [extracellular space] <=> tyr-L [periplasm] | several | - | - | -
ijo1366_T_ECOLI_1886_TYRt2rpp | H+ [periplasm] + tyr-L [periplasm] <=> H+ [cytosol] + L-Tyrosine [cytosol] | several | - | - | -
ijo1366_T_ECOLI_1834_GUAtex | gua [extracellular space] <=> gua [periplasm] | several | - | - | -
ijo1366_T_ECOLI_1836_GUAtpp | gua [periplasm] <=> gua [cytosol] | several | - | - | -
ijo1366_T_ECOLI_1835_GUAt2pp | H+ [periplasm] + gua [periplasm] => H+ [cytosol] + gua [cytosol] | several | - | - | -
ijo1366_T_ECOLI_1404_2AGPE120tipp | 2agpe120 [periplasm] => 2-Acyl-sn-glycero-3-phosphoethanolamine (n-C12:0) [cytosol] | several | - | - | -
ijo1366_T_ECOLI_1919_INStex | ins [extracellular space] <=> ins [periplasm] | several | - | - | -
ijo1366_T_ECOLI_1847_INSt2rpp | H+ [periplasm] + ins [periplasm] <=> H+ [cytosol] + ins [cytosol] | several | - | - | -
ijo1366_T_ECOLI_1846_INSt2pp | H+ [periplasm] + ins [periplasm] => H+ [cytosol] + ins [cytosol] | several | - | - | -
ijo1366_T_ECOLI_1482_DALAtex | ala-D [extracellular space] <=> ala-D [periplasm] | several | - | - | -
ijo1366_T_ECOLI_1483_DALAt2pp | H+ [periplasm] + ala-D [periplasm] => H+ [cytosol] + D-Alanine [cytosol] | several | - | - | -
ijo1366_T_ECOLI_1882_THYMt3pp | H+ [periplasm] + thym [cytosol] => H+ [cytosol] + thym [periplasm] | several | - | - | -
ijo1366_T_ECOLI_1492_ALLTNtex | alltn [extracellular space] <=> alltn [periplasm] | several | - | - | -
ijo1366_T_ECOLI_1493_ALLTNt2rpp | H+ [periplasm] + alltn [periplasm] <=> H+ [cytosol] + alltn [cytosol] | several | - | - | -
ijo1366_T_ECOLI_1616_PG180abcpp | H2O [cytosol] + ATP [cytosol] + Phosphatidylglycerol (dioctadecanoyl, n-C18:0) [cytosol] => ADP [cytosol] + Phosphate [cytosol] + H+ [cytosol] + pg180 [periplasm] | several | - | - | -
ijo1366_T_ECOLI_1771_G3PItex | g3pi [extracellular space] <=> g3pi [periplasm] | several | - | - | -
ijo1366_T_ECOLI_1562_G3PIabcpp | H2O [cytosol] + ATP [cytosol] + g3pi [periplasm] => ADP [cytosol] + Phosphate [cytosol] + H+ [cytosol] + g3pi [cytosol] | several | - | - | -
ijo1366_T_ECOLI_2038_THMtex | thm [extracellular space] <=> thm [periplasm] | several | - | - | -
ijo1366_T_ECOLI_1635_THMabcpp | H2O [cytosol] + ATP [cytosol] + thm [periplasm] => ADP [cytosol] + Phosphate [cytosol] + H+ [cytosol] + thm [cytosol] | several | - | - | -
ijo1366_T_ECOLI_1462_ACNAMtex | acnam [extracellular space] <=> acnam [periplasm] | several | - | - | -
ijo1366_T_ECOLI_1463_ACNAMt2pp | H+ [periplasm] + acnam [periplasm] => H+ [cytosol] + acnam [cytosol] | several | - | - | -
ijo1366_T_ECOLI_1980_NMNtex | nmn [extracellular space] <=> nmn [periplasm] | several | - | - | -
ijo1366_T_ECOLI_1899_NMNt7pp | H2O [cytosol] + nmn [periplasm] => H+ [cytosol] + ribose-5-phosphate [cytosol] + Nicotinamide [cytosol] | several | - | - | -
ijo1366_T_ECOLI_1981_NMNPtpp | nmn [periplasm] => Nicotinamide ribonucleotide [cytosol] | several | - | - | -
ijo1366_T_ECOLI_1611_PG120abcpp | H2O [cytosol] + ATP [cytosol] + Phosphatidylglycerol (didodecanoyl, n-C12:0) [cytosol] => ADP [cytosol] + Phosphate [cytosol] + H+ [cytosol] + pg120 [periplasm] | several | - | - | -
ijo1366_T_ECOLI_2059_UDPGLCURtex | udpglcur [extracellular space] <=> udpglcur [periplasm] | several | - | - | -
T_ECOLI_270_DM_5DRIB | 5'-deoxyribose [cytosol] => 5'-deoxyribose [extracellular space] | several | - | - | -
ijo1366_T_ECOLI_2072_XYLtex | xyl-D [extracellular space] <=> xyl-D [periplasm] | several | - | - | -
ijo1366_T_ECOLI_1640_XYLabcpp | H2O [cytosol] + ATP [cytosol] + xyl-D [periplasm] => ADP [cytosol] + Phosphate [cytosol] + H+ [cytosol] + xyl-D [cytosol] | several | - | - | -
ijo1366_T_ECOLI_1894_XYLt2pp | H+ [periplasm] + xyl-D [periplasm] => H+ [cytosol] + xyl-D [cytosol] | several | - | - | -
ijo1366_T_ECOLI_1411_2AGPG120tipp | 2agpg120 [periplasm] => 2-Acyl-sn-glycero-3-phosphoglycerol (n-C12:0) [cytosol] | several | - | - | -
ijo1366_T_ECOLI_2004_PHEtex | phe-L [extracellular space] <=> phe-L [periplasm] | several | - | - | -
ijo1366_T_ECOLI_1868_PHEt2rpp | phe-L [periplasm] + H+ [periplasm] <=> L-Phenylalanine [cytosol] + H+ [cytosol] | several | - | - | -
ijo1366_ECOLI_2055_UDCPPtppi_nottransport | udcpp [periplasm] => Undecaprenylphosphate [cytosol] | several | - | - | -
ijo1366_T_ECOLI_1825_GLYCLTtex | glyclt [extracellular space] <=> glyclt [periplasm] | several | - | - | -
ijo1366_T_ECOLI_1943_MANtex | man [extracellular space] <=> man [periplasm] | several | - | - | -
ijo1366_T_ECOLI_1944_MANptspp | Phosphoenolpyruvate [cytosol] + man [periplasm] => Pyruvate [cytosol] + man6p [cytosol] | several | - | - | -
ijo1366_T_ECOLI_1698_DDCAtexi | ddca [extracellular space] => ddca [periplasm] | several | - | - | -
ijo1366_ECOLI_1530_FACOAL120t2pp_nottransport | ATP [cytosol] + CoA [cytosol] + H+ [periplasm] + ddca [periplasm] => PPi [cytosol] + AMP [cytosol] + H+ [cytosol] + ddcacoa [cytosol] | several | - | - | -
ijo1366_T_ECOLI_1467_ADEtex | ade [extracellular space] <=> ade [periplasm] | several | - | - | -
ijo1366_T_ECOLI_1468_ADEt2rpp | H+ [periplasm] + ade [periplasm] <=> H+ [cytosol] + Adenine [cytosol] | several | - | - | -
ijo1366_T_ECOLI_1733_FE2tex | fe2 [extracellular space] <=> Fe2+ [periplasm] | several | - | - | -
ijo1366_T_ECOLI_1551_FE2abcpp | H2O [cytosol] + ATP [cytosol] + Fe2+ [periplasm] => ADP [cytosol] + Phosphate [cytosol] + Fe2+ [cytosol] + H+ [cytosol] | several | - | - | -
ijo1366_T_ECOLI_1732_FE2t3pp | Fe2+ [cytosol] + H+ [periplasm] => Fe2+ [periplasm] + H+ [cytosol] | several | - | - | -
ijo1366_T_ECOLI_1735_FE2t2pp | Fe2+ [periplasm] + H+ [periplasm] => Fe2+ [cytosol] + H+ [cytosol] | several | - | - | -
ijo1366_T_ECOLI_1734_FE2tpp | Fe2+ [periplasm] => Fe2+ [cytosol] | several | - | - | -
ijo1366_T_ECOLI_1829_GSNtex | gsn [extracellular space] <=> gsn [periplasm] | several | - | - | -
ijo1366_T_ECOLI_1830_GSNt2pp | H+ [periplasm] + gsn [periplasm] => H+ [cytosol] + gsn [cytosol] | several | - | - | -
ijo1366_T_ECOLI_2068_XANtex | xan [extracellular space] <=> xan [periplasm] | several | - | - | -
ijo1366_T_ECOLI_1892_XANt2pp | H+ [periplasm] + xan [periplasm] => H+ [cytosol] + xan [cytosol] | several | - | - | -
ijo1366_T_ECOLI_2069_XANtpp | xan [periplasm] <=> xan [cytosol] | several | - | - | -
ijo1366_T_ECOLI_2054_UACGAMtex | uacgam [extracellular space] <=> uacgam [periplasm] | several | - | - | -
ijo1366_T_ECOLI_1699_DGMPtex | dgmp [extracellular space] <=> dGMP [periplasm] | several | - | - | -
ijo1366_T_ECOLI_1767_G1Ptex | g1p [extracellular space] <=> g1p [periplasm] | several | - | - | -
ijo1366_T_ECOLI_1623_PGP180abcpp | H2O [cytosol] + ATP [cytosol] + Phosphatidylglycerophosphate (dioctadecanoyl, n-C18:0) [cytosol] => ADP [cytosol] + Phosphate [cytosol] + H+ [cytosol] + pgp180 [periplasm] | several | - | - | -
ijo1366_T_ECOLI_1643_BUTtex | but [extracellular space] <=> but [periplasm] | several | - | - | -
ijo1366_T_ECOLI_1644_BUTt2rpp | H+ [periplasm] + but [periplasm] <=> H+ [cytosol] + but [cytosol] | several | - | - | -
ijo1366_T_ECOLI_1600_PA160abcpp | H2O [cytosol] + ATP [cytosol] + 1,2-dihexadecanoyl-sn-glycerol 3-phosphate [cytosol] => ADP [cytosol] + Phosphate [cytosol] + H+ [cytosol] + pa160 [periplasm] | several | - | - | -
ijo1366_T_ECOLI_1945_MAN6Ptex | man6p [extracellular space] <=> man6p [periplasm] | several | - | - | -
ijo1366_T_ECOLI_1946_MAN6Pt6_2pp | 2 Phosphate [cytosol] + man6p [periplasm] => 2 Phosphate [periplasm] + man6p [cytosol] | several | - | - | -
ijo1366_T_ECOLI_2013_PROtex | pro-L [extracellular space] <=> pro-L [periplasm] | several | - | - | -
ijo1366_T_ECOLI_1627_PROabcpp | H2O [cytosol] + ATP [cytosol] + pro-L [periplasm] => ADP [cytosol] + Phosphate [cytosol] + H+ [cytosol] + L-Proline [cytosol] | several | - | - | -
ijo1366_T_ECOLI_2008_PPAtex | ppa [extracellular space] <=> ppa [periplasm] | several | - | - | -
ijo1366_T_ECOLI_2036_TAURtex | taur [extracellular space] <=> taur [periplasm] | several | - | - | -
ijo1366_T_ECOLI_1634_TAURabcpp | H2O [cytosol] + ATP [cytosol] + taur [periplasm] => ADP [cytosol] + Phosphate [cytosol] + H+ [cytosol] + taur [cytosol] | several | - | - | -
ijo1366_T_ECOLI_1930_LEUtex | leu-L [extracellular space] <=> leu-L [periplasm] | several | - | - | -
ijo1366_T_ECOLI_1578_LEUabcpp | H2O [cytosol] + ATP [cytosol] + leu-L [periplasm] => ADP [cytosol] + Phosphate [cytosol] + H+ [cytosol] + L-Leucine [cytosol] | several | - | - | -
ijo1366_T_ECOLI_1854_LEUt2rpp | H+ [periplasm] + leu-L [periplasm] <=> H+ [cytosol] + L-Leucine [cytosol] | several | - | - | -
ijo1366_T_ECOLI_1982_NOtex | no [extracellular space] <=> no [periplasm] | several | - | - | -
ijo1366_T_ECOLI_1983_NOtpp | no [periplasm] <=> no [cytosol] | several | - | - | -
ijo1366_T_ECOLI_1409_2AGPE180tipp | 2agpe180 [periplasm] => 2-Acyl-sn-glycero-3-phosphoethanolamine (n-C18:0) [cytosol] | several | - | - | -
ijo1366_T_ECOLI_1669_CPGNtonex | H+ [periplasm] + cpgn [extracellular space] => H+ [cytosol] + cpgn [periplasm] | several | - | - | -
ijo1366_T_ECOLI_1541_CPGNabcpp | H2O [cytosol] + ATP [cytosol] + cpgn [periplasm] => ADP [cytosol] + Phosphate [cytosol] + H+ [cytosol] + cpgn [cytosol] | several | - | - | -
ijo1366_T_ECOLI_1715_DTMPtex | dtmp [extracellular space] <=> dtmp [periplasm] | several | - | - | -
ECOLI_1720_ENLIPAtex_nottransport | enlipa [periplasm] => enlipa [extracellular space] | several | - | - | -
ijo1366_T_ECOLI_1484_ALAtex | ala-L [extracellular space] <=> L-Alanine [periplasm] | several | - | - | -
ijo1366_T_ECOLI_1486_ALAt2pp | L-Alanine [periplasm] + H+ [periplasm] => L-Alanine [cytosol] + H+ [cytosol] | several | - | - | -
ijo1366_T_ECOLI_1485_ALAabcpp | H2O [cytosol] + ATP [cytosol] + L-Alanine [periplasm] => ADP [cytosol] + Phosphate [cytosol] + L-Alanine [cytosol] + H+ [cytosol] | several | - | - | -
ijo1366_T_ECOLI_1958_MNtex | mn2 [extracellular space] <=> mn2 [periplasm] | several | - | - | -
ijo1366_T_ECOLI_1959_MN2tpp | mn2 [periplasm] => Manganese [cytosol] | several | - | - | -
ijo1366_T_ECOLI_1861_MN2t3pp | Manganese [cytosol] + H+ [periplasm] => mn2 [periplasm] + H+ [cytosol] | several | - | - | -
ijo1366_T_ECOLI_1862_MNt2pp | mn2 [periplasm] + H+ [periplasm] => Manganese [cytosol] + H+ [cytosol] | several | - | - | -
ijo1366_T_ECOLI_1748_FEOXAMtonex | H+ [periplasm] + feoxam [extracellular space] => H+ [cytosol] + feoxam [periplasm] | several | - | - | -
ijo1366_T_ECOLI_1558_FEOXAMabcpp | H2O [cytosol] + ATP [cytosol] + feoxam [periplasm] => ADP [cytosol] + Phosphate [cytosol] + H+ [cytosol] + Generic ferrioxamine-Fe-III [cytosol] | several | - | - | -
ijo1366_T_ECOLI_1808_GLUtex | glu-L [extracellular space] <=> glu-L [periplasm] | several | - | - | -
ijo1366_T_ECOLI_1567_GLUabcpp | H2O [cytosol] + ATP [cytosol] + glu-L [periplasm] => ADP [cytosol] + Phosphate [cytosol] + L-Glutamate [cytosol] + H+ [cytosol] | several | - | - | -
ijo1366_T_ECOLI_1408_2AGPE161tipp | 2agpe161 [periplasm] => 2-Acyl-sn-glycero-3-phosphoethanolamine (n-C16:1) [cytosol] | several | - | - | -
ijo1366_T_ECOLI_1848_Kt3pp | H+ [periplasm] + K+ [cytosol] => H+ [cytosol] + k [periplasm] | several | - | - | -
ijo1366_T_ECOLI_1614_PG160abcpp | H2O [cytosol] + ATP [cytosol] + Phosphatidylglycerol (dihexadecanoyl, n-C16:0) [cytosol] => ADP [cytosol] + Phosphate [cytosol] + H+ [cytosol] + pg160 [periplasm] | several | - | - | -
ijo1366_T_ECOLI_1999_PACALDtex | pacald [extracellular space] <=> pacald [periplasm] | several | - | - | -
ijo1366_T_ECOLI_1867_PACALDt2rpp | H+ [periplasm] + pacald [periplasm] <=> H+ [cytosol] + pacald [cytosol] | several | - | - | -
ijo1366_T_ECOLI_1478_AKGtex | akg [extracellular space] <=> akg [periplasm] | several | - | - | -
ijo1366_T_ECOLI_1479_AKGt2rpp | akg [periplasm] + H+ [periplasm] <=> 2-Oxoglutarate [cytosol] + H+ [cytosol] | several | - | - | -
ijo1366_T_ECOLI_1605_PE140abcpp | H2O [cytosol] + ATP [cytosol] + Phosphatidylethanolamine (ditetradecanoyl, n-C14:0) [cytosol] => ADP [cytosol] + Phosphate [cytosol] + H+ [cytosol] + pe140 [periplasm] | several | - | - | -
ijo1366_T_ECOLI_1446_ACtex | ac [extracellular space] <=> ac [periplasm] | several | - | - | -
ijo1366_T_ECOLI_2021_RMNtex | rmn [extracellular space] <=> rmn [periplasm] | several | - | - | -
ijo1366_T_ECOLI_1875_RMNtpp | H+ [periplasm] + rmn [periplasm] => H+ [cytosol] + rmn [cytosol] | several | - | - | -
ijo1366_T_ECOLI_1736_FE3tex | fe3 [extracellular space] <=> fe3 [periplasm] | several | - | - | -
ijo1366_T_ECOLI_1552_FE3abcpp | H2O [cytosol] + ATP [cytosol] + fe3 [periplasm] => ADP [cytosol] + Phosphate [cytosol] + H+ [cytosol] + fe3 [cytosol] | several | - | - | -
ijo1366_T_ECOLI_1488_ALAALAtex | alaala [extracellular space] <=> alaala [periplasm] | several | - | - | -
ijo1366_T_ECOLI_1489_ALAALAabcpp | H2O [cytosol] + ATP [cytosol] + alaala [periplasm] => ADP [cytosol] + Phosphate [cytosol] + H+ [cytosol] + alaala [cytosol] | several | - | - | -
ijo1366_T_ECOLI_1960_MNLtex | mnl [extracellular space] <=> mnl [periplasm] | several | - | - | -
ijo1366_T_ECOLI_1961_MNLptspp | Phosphoenolpyruvate [cytosol] + mnl [periplasm] => Pyruvate [cytosol] + mnl1p [cytosol] | several | - | - | -
ijo1366_T_ECOLI_1661_CO2tex | co2 [extracellular space] <=> co2 [periplasm] | several | - | - | -
ijo1366_T_ECOLI_1399_23CUMPtex | 23cump [extracellular space] <=> 23cump [periplasm] | several | - | - | -
ijo1366_ECOLI_1498_AGM4Pt2pp_nottransport | H+ [periplasm] + anhgm4p [periplasm] => H+ [cytosol] + anhgm4p [cytosol] | several | - | - | -
ijo1366_T_ECOLI_1694_DCAtex | dca [extracellular space] <=> dca [periplasm] | several | - | - | -
ijo1366_ECOLI_1529_FACOAL100t2pp_nottransport | ATP [cytosol] + CoA [cytosol] + H+ [periplasm] + dca [periplasm] => PPi [cytosol] + AMP [cytosol] + H+ [cytosol] + Decanoyl-CoA [cytosol] | several | - | - | -
ijo1366_T_ECOLI_1454_ACGAL1Ptex | acgal1p [extracellular space] <=> acgal1p [periplasm] | several | - | - | -
ijo1366_T_ECOLI_1768_G3PCtex | g3pc [extracellular space] <=> g3pc [periplasm] | several | - | - | -
ijo1366_T_ECOLI_1559_G3PCabcpp | H2O [cytosol] + ATP [cytosol] + g3pc [periplasm] => ADP [cytosol] + Phosphate [cytosol] + H+ [cytosol] + g3pc [cytosol] | several | - | - | -
ijo1366_T_ECOLI_1500_ARBtex | arab-L [extracellular space] <=> arab-L [periplasm] | several | - | - | -
ijo1366_T_ECOLI_1502_ARBt2rpp | H+ [periplasm] + arab-L [periplasm] <=> H+ [cytosol] + arab-L [cytosol] | several | - | - | -
ijo1366_T_ECOLI_1499_ARBt3ipp | H+ [periplasm] + arab-L [cytosol] => H+ [cytosol] + arab-L [periplasm] | several | - | - | -
ijo1366_T_ECOLI_1501_ARBabcpp | H2O [cytosol] + ATP [cytosol] + arab-L [periplasm] => ADP [cytosol] + Phosphate [cytosol] + H+ [cytosol] + arab-L [cytosol] | several | - | - | -
T_ECOLI_1503_ARBTNtonex | H+ [periplasm] + arbtn [extracellular space] => H+ [cytosol] + arbtn [periplasm] | several | - | - | -
T_ECOLI_1504_ARBTNabcpp | H2O [cytosol] + ATP [cytosol] + arbtn [periplasm] => ADP [cytosol] + Phosphate [cytosol] + H+ [cytosol] + arbtn [cytosol] | several | - | - | -
ijo1366_T_ECOLI_1449_ACACtex | acac [extracellular space] <=> acac [periplasm] | several | - | - | -
ijo1366_T_ECOLI_1450_ACACt2pp | H+ [periplasm] + acac [periplasm] <=> H+ [cytosol] + acac [cytosol] | several | - | - | -
ijo1366_T_ECOLI_1601_PA161abcpp | H2O [cytosol] + ATP [cytosol] + 1,2-dihexadec-9-enoyl-sn-glycerol 3-phosphate [cytosol] => ADP [cytosol] + Phosphate [cytosol] + H+ [cytosol] + pa161 [periplasm] | several | - | - | -
ijo1366_T_ECOLI_1518_ASPtex | asp-L [extracellular space] <=> asp-L [periplasm] | several | - | - | -
ijo1366_T_ECOLI_1520_ASPt2_3pp | asp-L [periplasm] + 3 H+ [periplasm] => L-Aspartate [cytosol] + 3 H+ [cytosol] | several | - | - | -
ijo1366_ASPt2pp_copy2 | asp-L [periplasm] + H+ [periplasm] <=> L-Aspartate [cytosol] + H+ [cytosol] | several | - | - | -
ijo1366_T_ECOLI_1522_ASPt2pp | asp-L [periplasm] + H+ [periplasm] => L-Aspartate [cytosol] + H+ [cytosol] | several | - | - | -
ijo1366_T_ECOLI_1519_ASPt2_2pp | asp-L [periplasm] + 2 H+ [periplasm] => L-Aspartate [cytosol] + 2 H+ [cytosol] | several | - | - | -
ijo1366_T_ECOLI_1521_ASPabcpp | H2O [cytosol] + ATP [cytosol] + asp-L [periplasm] => ADP [cytosol] + Phosphate [cytosol] + L-Aspartate [cytosol] + H+ [cytosol] | several | - | - | -
T_ECOLI_1953_METSOX1tex | metsox-S-L [extracellular space] <=> metsox-S-L [periplasm] | several | - | - | -
T_ECOLI_1590_METSOX1abcpp | H2O [cytosol] + ATP [cytosol] + metsox-S-L [periplasm] => ADP [cytosol] + Phosphate [cytosol] + H+ [cytosol] + metsox-S-L [cytosol] | several | - | - | -
ijo1366_T_ECOLI_1620_PGP141abcpp | H2O [cytosol] + ATP [cytosol] + Phosphatidylglycerophosphate (ditetradec-7-enoyl, n-C14:1) [cytosol] => ADP [cytosol] + Phosphate [cytosol] + H+ [cytosol] + pgp141 [periplasm] | several | - | - | -
ijo1366_T_ECOLI_1923_D_LACtex | D-Lactate [extracellular space] <=> lac-D [periplasm] | several | - | - | -
ijo1366_T_ECOLI_1850_D_LACt2pp | H+ [periplasm] + lac-D [periplasm] <=> H+ [cytosol] + lac-D [cytosol] | several | - | - | -
ijo1366_T_ECOLI_1431_34dhpactex | 34dhpac [extracellular space] <=> 34dhpac [periplasm] | several | - | - | -
ijo1366_T_ECOLI_1679_CUtex | cu [extracellular space] <=> cu [periplasm] | several | - | - | -
ijo1366_T_ECOLI_1386_12DGR180tipp | 12dgr180 [periplasm] => 1,2-Diacyl-sn-glycerol (dioctadecanoyl, n-C18:0) [cytosol] | several | - | - | -
ijo1366_T_ECOLI_1405_2AGPE140tipp | 2agpe140 [periplasm] => 2-Acyl-sn-glycero-3-phosphoethanolamine (n-C14:0) [cytosol] | several | - | - | -
ijo1366_T_ECOLI_1645_BUTSO3tex | butso3 [extracellular space] <=> butso3 [periplasm] | several | - | - | -
ijo1366_T_ECOLI_1523_BUTSO3abcpp | H2O [cytosol] + ATP [cytosol] + butso3 [periplasm] => ADP [cytosol] + Phosphate [cytosol] + H+ [cytosol] + Butanesulfonate [cytosol] | several | - | - | -
ijo1366_T_ECOLI_1716_DUMPtex | dump [extracellular space] <=> dump [periplasm] | several | - | - | -
ijo1366_T_ECOLI_1993_OCDCAtexi | ocdca [extracellular space] => ocdca [periplasm] | several | - | - | -
ijo1366_ECOLI_1534_FACOAL180t2pp_nottransport | ATP [cytosol] + CoA [cytosol] + H+ [periplasm] + ocdca [periplasm] => PPi [cytosol] + AMP [cytosol] + H+ [cytosol] + stcoa [cytosol] | several | - | - | -
ijo1366_T_ECOLI_2042_THMDtex | thymd [extracellular space] <=> thymd [periplasm] | several | - | - | -
ijo1366_T_ECOLI_1883_THMDt2pp | H+ [periplasm] + thymd [periplasm] => H+ [cytosol] + thymd [cytosol] | several | - | - | -
ijo1366_T_ECOLI_1884_THMDt2rpp | H+ [periplasm] + thymd [periplasm] <=> H+ [cytosol] + thymd [cytosol] | several | - | - | -
3-hydroxypropionate transport via diffusion (extracellular to periplasm) | 3-Hydroxypropanoate; C01013 [extracellular space] <=> 3-Hydroxypropanoate; C01013 [periplasm] | several | - | - | -
3-hydroxypropionate transport via proton symport (periplasm) | H+ [cytosol] + 3hpp [cytosol] => 3-Hydroxypropanoate; C01013 [periplasm] + H+ [periplasm] | several | - | - | -
5-Methylthio-D-ribose transport via proton diffusion (extracellular to periplasm) | 5-Methylthio-D-ribose; C03089 [extracellular space] <=> 5-Methylthio-D-ribose; C03089 [periplasm] | several | - | - | -
5-Methylthio-D-ribose transport via proton symport (periplasm) | H+ [cytosol] + 5mtr [cytosol] => 5-Methylthio-D-ribose; C03089 [periplasm] + H+ [periplasm] | several | - | - | -
Arabinose modified core oligosaccharide lipid A transport via ABC system (periplasm to extracellular) | H2O [cytosol] + ATP [cytosol] + acolipa [periplasm] => ADP [cytosol] + Phosphate [cytosol] + H+ [cytosol] + acolipa [extracellular space] | several | - | - | -
Aerobactin transport via ton system (extracellular) | H+ [periplasm] + Aerobactin [extracellular space] => H+ [cytosol] + Aerobactin [periplasm] | several | - | - | -
Aerobactin transport via ABC system (periplasm) | H2O [cytosol] + ATP [cytosol] + Aerobactin [periplasm] => ADP [cytosol] + Phosphate [cytosol] + H+ [cytosol] + Aerobactin [cytosol] | several | - | - | -
Arbutin transport via diffusion (extracellular to periplasm) | Arbutin; C06186 [extracellular space] => Arbutin; C06186 [periplasm] | several | - | - | -
Arbutin transport via PEP:Pyr PTS (periplasm) | Phosphoenolpyruvate [cytosol] + Arbutin; C06186 [periplasm] => Pyruvate [cytosol] + arbt6p [cytosol] | several | - | - | -
Biotin transport via diffusion (extracellular to periplasm) | Biotin; C00120 [extracellular space] <=> Biotin; C00120 [periplasm] | several | - | - | -
Biotin transport via proton symport (periplasm) | H+ [periplasm] + Biotin; C00120 [periplasm] => H+ [cytosol] + btn [cytosol] | several | - | - | -
Chitobiose transport via diffusion (extracellular to periplasm) | N,N'-diacetylchitobiose; C01674 [extracellular space] <=> N,N'-diacetylchitobiose; C01674 [periplasm] | several | - | - | -
Chitobiose transport via PEP:Pyr PTS (periplasm) | Phosphoenolpyruvate [cytosol] + N,N'-diacetylchitobiose; C01674 [periplasm] => Pyruvate [cytosol] + Diacetylchitobiose-6-phosphate [cytosol] | several | - | - | -
Chloride (Cl-1) transport via diffusion (extracellular to periplasm) | Chloride; C00698 [extracellular space] <=> Chloride; C00698 [periplasm] | several | - | - | -
Chloride transport out via proton antiport (2:1) (periplasm) | H+ [cytosol] + 2 Chloride; C00698 [periplasm] => H+ [periplasm] + 2 cl [cytosol] | several | - | - | -
Core oligosaccharide lipid A diphosphate transport via ABC system (periplasm to extracellular) | H2O [cytosol] + ATP [cytosol] + Core oligosaccharide lipid A diphosphate [periplasm] => ADP [cytosol] + Phosphate [cytosol] + H+ [cytosol] + Core oligosaccharide lipid A diphosphate [extracellular space] | several | - | - | -
Enterobacterial common antigen (x4) core oligosaccharide lipid A transport via ABC system (periplasm to extracellular) | H2O [cytosol] + ATP [cytosol] + eca4colipa [periplasm] => ADP [cytosol] + Phosphate [cytosol] + H+ [cytosol] + eca4colipa [extracellular space] | several | - | - | -
Phosphoethanolamine lipid A transport via ABC system (periplasm to extracellular) | H2O [cytosol] + ATP [cytosol] + enlipa [periplasm] => ADP [cytosol] + Phosphate [cytosol] + H+ [cytosol] + enlipa [extracellular space] | several | - | - | -
Fe(III)hydroxamate unloaded secretion | H+ [periplasm] + fe3hox-un [cytosol] => H+ [cytosol] + fe3hox-un [periplasm] | several | - | - | -
Ferrichrome (minus Fe) secretion (to periplasm) | H+ [periplasm] + fecrm-un [cytosol] => H+ [cytosol] + fecrm-un [periplasm] | several | - | - | -
Ferroxamine (minus Fe3) secretion (to periplasm) | H+ [periplasm] + feoxam-un [cytosol] => H+ [cytosol] + feoxam-un [periplasm] | several | - | - | -
L-galactonate transport via diffusion (extracellular to periplasm) | L-Galactonate; C15930 [extracellular space] <=> L-Galactonate; C15930 [periplasm] | several | - | - | -
L-galactonate transport via proton symport (periplasm) | H+ [periplasm] + L-Galactonate; C15930 [periplasm] => H+ [cytosol] + galctn-L [cytosol] | several | - | - | -
L-alanyl-D-glutamate transport via diffusion (extracellular to periplasm) | L-alanine-D-glutamate [extracellular space] <=> L-alanine-D-glutamate [periplasm] | several | - | - | -
L-alanyl-D-glutamate transport in via proton symport (periplasm) | H+ [periplasm] + L-alanine-D-glutamate [periplasm] => H+ [cytosol] + L-alanine-D-glutamate [cytosol] | several | - | - | -
L-alanyl-L-glutamate transport via diffusion (extracellular to periplasm) | L-alanine-L-glutamate [extracellular space] <=> L-alanine-L-glutamate [periplasm] | several | - | - | -
L-alanyl-L-glutamate transport in via proton symport (periplasm) | H+ [periplasm] + L-alanine-L-glutamate [periplasm] => H+ [cytosol] + L-alanine-L-glutamate [cytosol] | several | - | - | -
Lipoate transport via diffusion (extracellular to periplasm) | Lipoate; C00725 [extracellular space] <=> Lipoate; C00725 [periplasm] | several | - | - | -
Lipoate transport via proton symport (periplasm) | H+ [periplasm] + Lipoate; C00725 [periplasm] => H+ [cytosol] + lipoate [cytosol] | several | - | - | -
Methanol transport via diffusion (extracellular to periplasm) | Methanol; C00132 [extracellular space] <=> Methanol; C00132 [periplasm] | several | - | - | -
Methanol reversible transport via diffusion (periplasm) | Methanol; C00132 [periplasm] <=> meoh [cytosol] | several | - | - | -
L-methionine S-oxide diffusion (extracellular) | metsox_S__L_e; L-Methionine Sulfoxide [extracellular space] <=> metsox_S__L_p; L-Methionine Sulfoxide [periplasm] | several | - | - | -
L-methionine S-oxide transport via ABC system (periplasm) | H2O [cytosol] + ATP [cytosol] + metsox_S__L_p; L-Methionine Sulfoxide [periplasm] => ADP [cytosol] + Phosphate [cytosol] + H+ [cytosol] + metsox-S-L [cytosol] | several | - | - | -
Murein polymerizing transglycosylase | 2 uaagmda [cytosol] => 2 H+ [cytosol] + 2 udcpdp [cytosol] + murein5p5p [periplasm] | several | - | - | -
Pyridoxamine transport via diffusion (extracellular) | Pyridoxamine; C00534 [extracellular space] <=> Pyridoxamine; C00534 [periplasm] | several | - | - | -
Pyridoxamine import | Pyridoxamine; C00534 [periplasm] => pydam [cytosol] | several | - | - | -
Pyridoxine transport via diffusion (extracellular) | Pyridoxine; C00314 [extracellular space] <=> Pyridoxine; C00314 [periplasm] | several | - | - | -
Pyridoxine import | Pyridoxine; C00314 [periplasm] => pydxn [cytosol] | several | - | - | -
Pyridoxal transport via diffusion (extracellular) | Pyridoxal; C00250 [extracellular space] <=> Pyridoxal; C00250 [periplasm] | several | - | - | -
Pyridoxal import | Pyridoxal; C00250 [periplasm] => pydx [cytosol] | several | - | - | -
Quinate transport via diffusion (extracellular to periplasm) | Quinate; C00296 [extracellular space] <=> Quinate; C00296 [periplasm] | several | - | - | -
Quinate transport (periplasm) | Quinate; C00296 [periplasm] <=> quin [cytosol] | several | - | - | -
D-tartrate transport via diffusion (extracellular to periplasm) | D-tartrate; C02107 [extracellular space] <=> D-tartrate; C02107 [periplasm] | several | - | - | -
D-tartrate transport via proton symport (3 H) (periplasm) | 3 H+ [periplasm] + D-tartrate; C02107 [periplasm] => 3 H+ [cytosol] + tartr-D [cytosol] | several | - | - | -
ijo1366_T_ECOLI_1526_CD2abcpp | H2O [cytosol] + ATP [cytosol] + cd2 [cytosol] => ADP [cytosol] + Phosphate [cytosol] + H+ [cytosol] + cd2 [periplasm] | several | - | - | -
ijo1366_T_ECOLI_1653_CD2tpp | cd2 [periplasm] => cd2 [cytosol] | several | - | - | -
ijo1366_T_ECOLI_1651_CD2t3pp | H+ [periplasm] + cd2 [cytosol] => H+ [cytosol] + cd2 [periplasm] | several | - | - | -
ijo1366_T_ECOLI_1672_CRNt8pp | crn [periplasm] + crn-D [cytosol] => crn [cytosol] + crn-D [periplasm] | several | - | - | -
ijo1366_T_ECOLI_1542_CRNDabcpp | H2O [cytosol] + ATP [cytosol] + crn-D [periplasm] => ADP [cytosol] + Phosphate [cytosol] + H+ [cytosol] + crn-D [cytosol] | several | - | - | -
ijo1366_T_ECOLI_1670_CRNDt2rpp | H+ [periplasm] + crn-D [periplasm] <=> H+ [cytosol] + crn-D [cytosol] | several | - | - | -
Chloramphenicol transport via diffusion (extracellular to periplasm) | Chloramphenicol; C00918 [extracellular space] <=> Chloramphenicol; C00918 [periplasm] | several | - | - | -
Chloramphenicol transport via TolC system | H+ [periplasm] + Chloramphenicol; C00918 [periplasm] => H+ [cytosol] + Chloramphenicol; C00918 [extracellular space] | several | - | - | -
Doxorubicin transport via diffusion (extracellular to periplasm) | Doxorubicin; C01661 [extracellular space] <=> Doxorubicin; C01661 [periplasm] | several | - | - | -
Doxorubicin transport via TolC system | H+ [periplasm] + Doxorubicin; C01661 [periplasm] => H+ [cytosol] + Doxorubicin; C01661 [extracellular space] | several | - | - | -
Fusidic acid transport via diffusion (extracellular to periplasm) | Fusidic acid; C06694 [extracellular space] <=> Fusidic acid; C06694 [periplasm] | several | - | - | -
Fusidic acid transport via TolC system | H+ [periplasm] + Fusidic acid; C06694 [periplasm] => H+ [cytosol] + Fusidic acid; C06694 [extracellular space] | several | - | - | -
Minocycline transport via diffusion (extracellular to periplasm) | Minocycline; C07225 [extracellular space] <=> Minocycline; C07225 [periplasm] | several | - | - | -
Minocycline transport via TolC system | H+ [periplasm] + Minocycline; C07225 [periplasm] => H+ [cytosol] + Minocycline; C07225 [extracellular space] | several | - | - | -
Novobiocin transport via diffusion (extracellular to periplasm) | Novobiocin; C05080 [extracellular space] <=> Novobiocin; C05080 [periplasm] | several | - | - | -
Novobiocin transport via TolC system | H+ [periplasm] + Novobiocin; C05080 [periplasm] => H+ [cytosol] + Novobiocin; C05080 [extracellular space] | several | - | - | -
Rifampin transport via diffusion (extracellular to periplasm) | Rifampin; C06688 [extracellular space] <=> Rifampin; C06688 [periplasm] | several | - | - | -
Rifampin transport via TolC system | H+ [periplasm] + Rifampin; C06688 [periplasm] => H+ [cytosol] + Rifampin; C06688 [extracellular space] | several | - | - | -
Tetracycline transport via diffusion (extracellular to periplasm) | Tetracycline; C06570 [extracellular space] <=> Tetracycline; C06570 [periplasm] | several | - | - | -
Tetracycline transport via TolC system | H+ [periplasm] + Tetracycline; C06570 [periplasm] => H+ [cytosol] + Tetracycline; C06570 [extracellular space] | several | - | - | -